Diacylglycerol O-acyltransferase 1 (gene DGAT1, UniProt O75907, HMDBP00243, locus 8q24.3); also called ACAT-related gene product 1, Diglyceride acyltransferase, Acyl-CoA retinol O-fatty-acyltransferase, ARAT, Retinol O-fatty-acyltransferase (part 111 of 114)

Organism: Homo sapiens

Associated metabolites
TG(22:4(7Z,10Z,13Z,16Z)/20:0/22:4(7Z,10Z,13Z,16Z)); TG(22:4(7Z,10Z,13Z,16Z)/20:0/22:5(4Z,7Z,10Z,13Z,16Z)); TG(22:4(7Z,10Z,13Z,16Z)/20:0/18:3(9Z,12Z,15Z)); TG(22:4(7Z,10Z,13Z,16Z)/20:0/18:4(6Z,9Z,12Z,15Z)); TG(22:4(7Z,10Z,13Z,16Z)/20:0/20:4(8Z,11Z,14Z,17Z)); TG(22:4(7Z,10Z,13Z,16Z)/20:0/20:5(5Z,8Z,11Z,14Z,17Z)); TG(22:4(7Z,10Z,13Z,16Z)/20:0/22:5(7Z,10Z,13Z,16Z,19Z)); TG(22:4(7Z,10Z,13Z,16Z)/20:0/22:6(4Z,7Z,10Z,13Z,16Z,19Z)); TG(22:4(7Z,10Z,13Z,16Z)/20:0/O-18:0); TG(22:4(7Z,10Z,13Z,16Z)/22:0/22:4(7Z,10Z,13Z,16Z)); TG(22:4(7Z,10Z,13Z,16Z)/22:0/22:5(4Z,7Z,10Z,13Z,16Z)); TG(22:4(7Z,10Z,13Z,16Z)/22:0/18:3(9Z,12Z,15Z)); TG(22:4(7Z,10Z,13Z,16Z)/22:0/18:4(6Z,9Z,12Z,15Z)); TG(22:4(7Z,10Z,13Z,16Z)/22:0/20:4(8Z,11Z,14Z,17Z)); TG(22:4(7Z,10Z,13Z,16Z)/22:0/20:5(5Z,8Z,11Z,14Z,17Z)); TG(22:4(7Z,10Z,13Z,16Z)/22:0/22:5(7Z,10Z,13Z,16Z,19Z)); TG(22:4(7Z,10Z,13Z,16Z)/22:0/22:6(4Z,7Z,10Z,13Z,16Z,19Z)); TG(22:4(7Z,10Z,13Z,16Z)/22:0/O-18:0); TG(22:4(7Z,10Z,13Z,16Z)/24:0/22:4(7Z,10Z,13Z,16Z)); TG(22:4(7Z,10Z,13Z,16Z)/24:0/22:5(4Z,7Z,10Z,13Z,16Z)); TG(22:4(7Z,10Z,13Z,16Z)/24:0/18:3(9Z,12Z,15Z)); TG(22:4(7Z,10Z,13Z,16Z)/24:0/18:4(6Z,9Z,12Z,15Z)); TG(22:4(7Z,10Z,13Z,16Z)/24:0/20:4(8Z,11Z,14Z,17Z)); TG(22:4(7Z,10Z,13Z,16Z)/24:0/20:5(5Z,8Z,11Z,14Z,17Z)); TG(22:4(7Z,10Z,13Z,16Z)/24:0/22:5(7Z,10Z,13Z,16Z,19Z)); TG(22:4(7Z,10Z,13Z,16Z)/24:0/22:6(4Z,7Z,10Z,13Z,16Z,19Z)); TG(22:4(7Z,10Z,13Z,16Z)/24:0/O-18:0); TG(22:4(7Z,10Z,13Z,16Z)/14:1(9Z)/22:4(7Z,10Z,13Z,16Z)); TG(22:4(7Z,10Z,13Z,16Z)/14:1(9Z)/22:5(4Z,7Z,10Z,13Z,16Z)); TG(22:4(7Z,10Z,13Z,16Z)/14:1(9Z)/18:3(9Z,12Z,15Z)); TG(22:4(7Z,10Z,13Z,16Z)/14:1(9Z)/18:4(6Z,9Z,12Z,15Z)); TG(22:4(7Z,10Z,13Z,16Z)/14:1(9Z)/20:4(8Z,11Z,14Z,17Z)); TG(22:4(7Z,10Z,13Z,16Z)/14:1(9Z)/20:5(5Z,8Z,11Z,14Z,17Z)); TG(22:4(7Z,10Z,13Z,16Z)/14:1(9Z)/22:5(7Z,10Z,13Z,16Z,19Z)); TG(22:4(7Z,10Z,13Z,16Z)/14:1(9Z)/22:6(4Z,7Z,10Z,13Z,16Z,19Z)); TG(22:4(7Z,10Z,13Z,16Z)/14:1(9Z)/O-18:0); TG(22:4(7Z,10Z,13Z,16Z)/16:1(9Z)/22:4(7Z,10Z,13Z,16Z)); TG(22:4(7Z,10Z,13Z,16Z)/16:1(9Z)/22:5(4Z,7Z,10Z,13Z,16Z)); TG(22:4(7Z,10Z,13Z,16Z)/16:1(9Z)/18:3(9Z,12Z,15Z)); TG(22:4(7Z,10Z,13Z,16Z)/16:1(9Z)/18:4(6Z,9Z,12Z,15Z)); TG(22:4(7Z,10Z,13Z,16Z)/16:1(9Z)/20:4(8Z,11Z,14Z,17Z)); TG(22:4(7Z,10Z,13Z,16Z)/16:1(9Z)/20:5(5Z,8Z,11Z,14Z,17Z)); TG(22:4(7Z,10Z,13Z,16Z)/16:1(9Z)/22:5(7Z,10Z,13Z,16Z,19Z)); TG(22:4(7Z,10Z,13Z,16Z)/16:1(9Z)/22:6(4Z,7Z,10Z,13Z,16Z,19Z)); TG(22:4(7Z,10Z,13Z,16Z)/16:1(9Z)/O-18:0); TG(22:4(7Z,10Z,13Z,16Z)/18:1(11Z)/22:4(7Z,10Z,13Z,16Z)); TG(22:4(7Z,10Z,13Z,16Z)/18:1(11Z)/22:5(4Z,7Z,10Z,13Z,16Z)); TG(22:4(7Z,10Z,13Z,16Z)/18:1(11Z)/18:3(9Z,12Z,15Z)); TG(22:4(7Z,10Z,13Z,16Z)/18:1(11Z)/18:4(6Z,9Z,12Z,15Z)); TG(22:4(7Z,10Z,13Z,16Z)/18:1(11Z)/20:4(8Z,11Z,14Z,17Z)); TG(22:4(7Z,10Z,13Z,16Z)/18:1(11Z)/20:5(5Z,8Z,11Z,14Z,17Z)); TG(22:4(7Z,10Z,13Z,16Z)/18:1(11Z)/22:5(7Z,10Z,13Z,16Z,19Z)); TG(22:4(7Z,10Z,13Z,16Z)/18:1(11Z)/22:6(4Z,7Z,10Z,13Z,16Z,19Z)); TG(22:4(7Z,10Z,13Z,16Z)/18:1(11Z)/O-18:0); TG(22:4(7Z,10Z,13Z,16Z)/18:1(9Z)/22:4(7Z,10Z,13Z,16Z)); TG(22:4(7Z,10Z,13Z,16Z)/18:1(9Z)/22:5(4Z,7Z,10Z,13Z,16Z)); TG(22:4(7Z,10Z,13Z,16Z)/18:1(9Z)/18:3(9Z,12Z,15Z)); TG(22:4(7Z,10Z,13Z,16Z)/18:1(9Z)/18:4(6Z,9Z,12Z,15Z)); TG(22:4(7Z,10Z,13Z,16Z)/18:1(9Z)/20:4(8Z,11Z,14Z,17Z)); TG(22:4(7Z,10Z,13Z,16Z)/18:1(9Z)/20:5(5Z,8Z,11Z,14Z,17Z)); TG(22:4(7Z,10Z,13Z,16Z)/18:1(9Z)/22:5(7Z,10Z,13Z,16Z,19Z)); TG(22:4(7Z,10Z,13Z,16Z)/18:1(9Z)/22:6(4Z,7Z,10Z,13Z,16Z,19Z)); TG(22:4(7Z,10Z,13Z,16Z)/18:1(9Z)/O-18:0); TG(22:4(7Z,10Z,13Z,16Z)/20:1(11Z)/22:4(7Z,10Z,13Z,16Z)); TG(22:4(7Z,10Z,13Z,16Z)/20:1(11Z)/22:5(4Z,7Z,10Z,13Z,16Z)); TG(22:4(7Z,10Z,13Z,16Z)/20:1(11Z)/18:3(9Z,12Z,15Z)); TG(22:4(7Z,10Z,13Z,16Z)/20:1(11Z)/18:4(6Z,9Z,12Z,15Z)); TG(22:4(7Z,10Z,13Z,16Z)/20:1(11Z)/20:4(8Z,11Z,14Z,17Z)); TG(22:4(7Z,10Z,13Z,16Z)/20:1(11Z)/20:5(5Z,8Z,11Z,14Z,17Z)); TG(22:4(7Z,10Z,13Z,16Z)/20:1(11Z)/22:5(7Z,10Z,13Z,16Z,19Z)); TG(22:4(7Z,10Z,13Z,16Z)/20:1(11Z)/22:6(4Z,7Z,10Z,13Z,16Z,19Z)); TG(22:4(7Z,10Z,13Z,16Z)/20:1(11Z)/O-18:0); TG(22:4(7Z,10Z,13Z,16Z)/20:3(5Z,8Z,11Z)/22:4(7Z,10Z,13Z,16Z)); TG(22:4(7Z,10Z,13Z,16Z)/20:3(5Z,8Z,11Z)/22:5(4Z,7Z,10Z,13Z,16Z)); TG(22:4(7Z,10Z,13Z,16Z)/20:3(5Z,8Z,11Z)/18:3(9Z,12Z,15Z)); TG(22:4(7Z,10Z,13Z,16Z)/20:3(5Z,8Z,11Z)/18:4(6Z,9Z,12Z,15Z)); TG(22:4(7Z,10Z,13Z,16Z)/20:3(5Z,8Z,11Z)/20:4(8Z,11Z,14Z,17Z)); TG(22:4(7Z,10Z,13Z,16Z)/20:3(5Z,8Z,11Z)/20:5(5Z,8Z,11Z,14Z,17Z)); TG(22:4(7Z,10Z,13Z,16Z)/20:3(5Z,8Z,11Z)/22:5(7Z,10Z,13Z,16Z,19Z)); TG(22:4(7Z,10Z,13Z,16Z)/20:3(5Z,8Z,11Z)/22:6(4Z,7Z,10Z,13Z,16Z,19Z)); TG(22:4(7Z,10Z,13Z,16Z)/20:3(5Z,8Z,11Z)/O-18:0); TG(22:4(7Z,10Z,13Z,16Z)/22:1(13Z)/22:4(7Z,10Z,13Z,16Z)); TG(22:4(7Z,10Z,13Z,16Z)/22:1(13Z)/22:5(4Z,7Z,10Z,13Z,16Z)); TG(22:4(7Z,10Z,13Z,16Z)/22:1(13Z)/18:3(9Z,12Z,15Z)); TG(22:4(7Z,10Z,13Z,16Z)/22:1(13Z)/18:4(6Z,9Z,12Z,15Z)); TG(22:4(7Z,10Z,13Z,16Z)/22:1(13Z)/20:4(8Z,11Z,14Z,17Z)); TG(22:4(7Z,10Z,13Z,16Z)/22:1(13Z)/20:5(5Z,8Z,11Z,14Z,17Z)); TG(22:4(7Z,10Z,13Z,16Z)/22:1(13Z)/22:5(7Z,10Z,13Z,16Z,19Z)); TG(22:4(7Z,10Z,13Z,16Z)/22:1(13Z)/22:6(4Z,7Z,10Z,13Z,16Z,19Z)); TG(22:4(7Z,10Z,13Z,16Z)/22:1(13Z)/O-18:0); TG(22:4(7Z,10Z,13Z,16Z)/24:1(15Z)/22:4(7Z,10Z,13Z,16Z)); TG(22:4(7Z,10Z,13Z,16Z)/24:1(15Z)/22:5(4Z,7Z,10Z,13Z,16Z)); TG(22:4(7Z,10Z,13Z,16Z)/24:1(15Z)/18:3(9Z,12Z,15Z)); TG(22:4(7Z,10Z,13Z,16Z)/24:1(15Z)/18:4(6Z,9Z,12Z,15Z)); TG(22:4(7Z,10Z,13Z,16Z)/24:1(15Z)/20:4(8Z,11Z,14Z,17Z)); TG(22:4(7Z,10Z,13Z,16Z)/24:1(15Z)/20:5(5Z,8Z,11Z,14Z,17Z)); TG(22:4(7Z,10Z,13Z,16Z)/24:1(15Z)/22:5(7Z,10Z,13Z,16Z,19Z)); TG(22:4(7Z,10Z,13Z,16Z)/24:1(15Z)/22:6(4Z,7Z,10Z,13Z,16Z,19Z)); TG(22:4(7Z,10Z,13Z,16Z)/24:1(15Z)/O-18:0); TG(22:4(7Z,10Z,13Z,16Z)/18:2(9Z,12Z)/22:4(7Z,10Z,13Z,16Z)); TG(22:4(7Z,10Z,13Z,16Z)/18:2(9Z,12Z)/22:5(4Z,7Z,10Z,13Z,16Z)); TG(22:4(7Z,10Z,13Z,16Z)/18:2(9Z,12Z)/18:3(9Z,12Z,15Z)); TG(22:4(7Z,10Z,13Z,16Z)/18:2(9Z,12Z)/18:4(6Z,9Z,12Z,15Z)); TG(22:4(7Z,10Z,13Z,16Z)/18:2(9Z,12Z)/20:4(8Z,11Z,14Z,17Z)); TG(22:4(7Z,10Z,13Z,16Z)/18:2(9Z,12Z)/20:5(5Z,8Z,11Z,14Z,17Z)); TG(22:4(7Z,10Z,13Z,16Z)/18:2(9Z,12Z)/22:5(7Z,10Z,13Z,16Z,19Z)); TG(22:4(7Z,10Z,13Z,16Z)/18:2(9Z,12Z)/22:6(4Z,7Z,10Z,13Z,16Z,19Z)); TG(22:4(7Z,10Z,13Z,16Z)/18:2(9Z,12Z)/O-18:0); TG(22:4(7Z,10Z,13Z,16Z)/18:3(6Z,9Z,12Z)/22:4(7Z,10Z,13Z,16Z)); TG(22:4(7Z,10Z,13Z,16Z)/18:3(6Z,9Z,12Z)/22:5(4Z,7Z,10Z,13Z,16Z)); TG(22:4(7Z,10Z,13Z,16Z)/18:3(6Z,9Z,12Z)/18:3(9Z,12Z,15Z)); TG(22:4(7Z,10Z,13Z,16Z)/18:3(6Z,9Z,12Z)/18:4(6Z,9Z,12Z,15Z)); TG(22:4(7Z,10Z,13Z,16Z)/18:3(6Z,9Z,12Z)/20:4(8Z,11Z,14Z,17Z)); TG(22:4(7Z,10Z,13Z,16Z)/18:3(6Z,9Z,12Z)/20:5(5Z,8Z,11Z,14Z,17Z)); TG(22:4(7Z,10Z,13Z,16Z)/18:3(6Z,9Z,12Z)/22:5(7Z,10Z,13Z,16Z,19Z)); TG(22:4(7Z,10Z,13Z,16Z)/18:3(6Z,9Z,12Z)/22:6(4Z,7Z,10Z,13Z,16Z,19Z)); TG(22:4(7Z,10Z,13Z,16Z)/18:3(6Z,9Z,12Z)/O-18:0); TG(22:4(7Z,10Z,13Z,16Z)/20:2n6/22:4(7Z,10Z,13Z,16Z)); TG(22:4(7Z,10Z,13Z,16Z)/20:2n6/22:5(4Z,7Z,10Z,13Z,16Z)); TG(22:4(7Z,10Z,13Z,16Z)/20:2n6/18:3(9Z,12Z,15Z)); TG(22:4(7Z,10Z,13Z,16Z)/20:2n6/18:4(6Z,9Z,12Z,15Z)); TG(22:4(7Z,10Z,13Z,16Z)/20:2n6/20:4(8Z,11Z,14Z,17Z)); TG(22:4(7Z,10Z,13Z,16Z)/20:2n6/20:5(5Z,8Z,11Z,14Z,17Z)); TG(22:4(7Z,10Z,13Z,16Z)/20:2n6/22:5(7Z,10Z,13Z,16Z,19Z)); TG(22:4(7Z,10Z,13Z,16Z)/20:2n6/22:6(4Z,7Z,10Z,13Z,16Z,19Z)); TG(22:4(7Z,10Z,13Z,16Z)/20:2n6/O-18:0); TG(22:4(7Z,10Z,13Z,16Z)/20:3n6/22:4(7Z,10Z,13Z,16Z)); TG(22:4(7Z,10Z,13Z,16Z)/20:3n6/22:5(4Z,7Z,10Z,13Z,16Z)); TG(22:4(7Z,10Z,13Z,16Z)/20:3n6/18:3(9Z,12Z,15Z)); TG(22:4(7Z,10Z,13Z,16Z)/20:3n6/18:4(6Z,9Z,12Z,15Z)); TG(22:4(7Z,10Z,13Z,16Z)/20:3n6/20:4(8Z,11Z,14Z,17Z)); TG(22:4(7Z,10Z,13Z,16Z)/20:3n6/20:5(5Z,8Z,11Z,14Z,17Z)); TG(22:4(7Z,10Z,13Z,16Z)/20:3n6/22:5(7Z,10Z,13Z,16Z,19Z)); TG(22:4(7Z,10Z,13Z,16Z)/20:3n6/22:6(4Z,7Z,10Z,13Z,16Z,19Z)); TG(22:4(7Z,10Z,13Z,16Z)/20:3n6/O-18:0); TG(22:4(7Z,10Z,13Z,16Z)/20:4(5Z,8Z,11Z,14Z)/22:4(7Z,10Z,13Z,16Z)); TG(22:4(7Z,10Z,13Z,16Z)/20:4(5Z,8Z,11Z,14Z)/22:5(4Z,7Z,10Z,13Z,16Z)); TG(22:4(7Z,10Z,13Z,16Z)/20:4(5Z,8Z,11Z,14Z)/18:3(9Z,12Z,15Z)); TG(22:4(7Z,10Z,13Z,16Z)/20:4(5Z,8Z,11Z,14Z)/18:4(6Z,9Z,12Z,15Z)); TG(22:4(7Z,10Z,13Z,16Z)/20:4(5Z,8Z,11Z,14Z)/20:4(8Z,11Z,14Z,17Z)); TG(22:4(7Z,10Z,13Z,16Z)/20:4(5Z,8Z,11Z,14Z)/20:5(5Z,8Z,11Z,14Z,17Z)); TG(22:4(7Z,10Z,13Z,16Z)/20:4(5Z,8Z,11Z,14Z)/22:5(7Z,10Z,13Z,16Z,19Z)); TG(22:4(7Z,10Z,13Z,16Z)/20:4(5Z,8Z,11Z,14Z)/22:6(4Z,7Z,10Z,13Z,16Z,19Z)); TG(22:4(7Z,10Z,13Z,16Z)/20:4(5Z,8Z,11Z,14Z)/O-18:0); TG(22:4(7Z,10Z,13Z,16Z)/22:2(13Z,16Z)/22:4(7Z,10Z,13Z,16Z)); TG(22:4(7Z,10Z,13Z,16Z)/22:2(13Z,16Z)/22:5(4Z,7Z,10Z,13Z,16Z)); TG(22:4(7Z,10Z,13Z,16Z)/22:2(13Z,16Z)/18:3(9Z,12Z,15Z)); TG(22:4(7Z,10Z,13Z,16Z)/22:2(13Z,16Z)/18:4(6Z,9Z,12Z,15Z)); TG(22:4(7Z,10Z,13Z,16Z)/22:2(13Z,16Z)/20:4(8Z,11Z,14Z,17Z)); TG(22:4(7Z,10Z,13Z,16Z)/22:2(13Z,16Z)/20:5(5Z,8Z,11Z,14Z,17Z)); TG(22:4(7Z,10Z,13Z,16Z)/22:2(13Z,16Z)/22:5(7Z,10Z,13Z,16Z,19Z)); TG(22:4(7Z,10Z,13Z,16Z)/22:2(13Z,16Z)/22:6(4Z,7Z,10Z,13Z,16Z,19Z)); TG(22:4(7Z,10Z,13Z,16Z)/22:2(13Z,16Z)/O-18:0); TG(22:4(7Z,10Z,13Z,16Z)/22:4(7Z,10Z,13Z,16Z)/22:4(7Z,10Z,13Z,16Z)); TG(22:4(7Z,10Z,13Z,16Z)/22:4(7Z,10Z,13Z,16Z)/22:5(4Z,7Z,10Z,13Z,16Z)); TG(22:4(7Z,10Z,13Z,16Z)/22:4(7Z,10Z,13Z,16Z)/18:3(9Z,12Z,15Z)); TG(22:4(7Z,10Z,13Z,16Z)/22:4(7Z,10Z,13Z,16Z)/18:4(6Z,9Z,12Z,15Z)); TG(22:4(7Z,10Z,13Z,16Z)/22:4(7Z,10Z,13Z,16Z)/20:4(8Z,11Z,14Z,17Z)); TG(22:4(7Z,10Z,13Z,16Z)/22:4(7Z,10Z,13Z,16Z)/20:5(5Z,8Z,11Z,14Z,17Z)); TG(22:4(7Z,10Z,13Z,16Z)/22:4(7Z,10Z,13Z,16Z)/22:5(7Z,10Z,13Z,16Z,19Z)); TG(22:4(7Z,10Z,13Z,16Z)/22:4(7Z,10Z,13Z,16Z)/22:6(4Z,7Z,10Z,13Z,16Z,19Z)); TG(22:4(7Z,10Z,13Z,16Z)/22:4(7Z,10Z,13Z,16Z)/O-18:0); TG(22:4(7Z,10Z,13Z,16Z)/22:5(4Z,7Z,10Z,13Z,16Z)/22:4(7Z,10Z,13Z,16Z)); TG(22:4(7Z,10Z,13Z,16Z)/22:5(4Z,7Z,10Z,13Z,16Z)/22:5(4Z,7Z,10Z,13Z,16Z)); TG(22:4(7Z,10Z,13Z,16Z)/22:5(4Z,7Z,10Z,13Z,16Z)/18:3(9Z,12Z,15Z)); TG(22:4(7Z,10Z,13Z,16Z)/22:5(4Z,7Z,10Z,13Z,16Z)/18:4(6Z,9Z,12Z,15Z)); TG(22:4(7Z,10Z,13Z,16Z)/22:5(4Z,7Z,10Z,13Z,16Z)/20:4(8Z,11Z,14Z,17Z)); TG(22:4(7Z,10Z,13Z,16Z)/22:5(4Z,7Z,10Z,13Z,16Z)/20:5(5Z,8Z,11Z,14Z,17Z)); TG(22:4(7Z,10Z,13Z,16Z)/22:5(4Z,7Z,10Z,13Z,16Z)/22:5(7Z,10Z,13Z,16Z,19Z)); TG(22:4(7Z,10Z,13Z,16Z)/22:5(4Z,7Z,10Z,13Z,16Z)/22:6(4Z,7Z,10Z,13Z,16Z,19Z)); TG(22:4(7Z,10Z,13Z,16Z)/22:5(4Z,7Z,10Z,13Z,16Z)/O-18:0); TG(22:4(7Z,10Z,13Z,16Z)/18:3(9Z,12Z,15Z)/22:4(7Z,10Z,13Z,16Z)); TG(22:4(7Z,10Z,13Z,16Z)/18:3(9Z,12Z,15Z)/22:5(4Z,7Z,10Z,13Z,16Z)); TG(22:4(7Z,10Z,13Z,16Z)/18:3(9Z,12Z,15Z)/18:3(9Z,12Z,15Z)); TG(22:4(7Z,10Z,13Z,16Z)/18:3(9Z,12Z,15Z)/18:4(6Z,9Z,12Z,15Z)); TG(22:4(7Z,10Z,13Z,16Z)/18:3(9Z,12Z,15Z)/20:4(8Z,11Z,14Z,17Z)); TG(22:4(7Z,10Z,13Z,16Z)/18:3(9Z,12Z,15Z)/20:5(5Z,8Z,11Z,14Z,17Z)); TG(22:4(7Z,10Z,13Z,16Z)/18:3(9Z,12Z,15Z)/22:5(7Z,10Z,13Z,16Z,19Z)); TG(22:4(7Z,10Z,13Z,16Z)/18:3(9Z,12Z,15Z)/22:6(4Z,7Z,10Z,13Z,16Z,19Z)); TG(22:4(7Z,10Z,13Z,16Z)/18:3(9Z,12Z,15Z)/O-18:0); TG(22:4(7Z,10Z,13Z,16Z)/18:4(6Z,9Z,12Z,15Z)/22:4(7Z,10Z,13Z,16Z)); TG(22:4(7Z,10Z,13Z,16Z)/18:4(6Z,9Z,12Z,15Z)/22:5(4Z,7Z,10Z,13Z,16Z)); TG(22:4(7Z,10Z,13Z,16Z)/18:4(6Z,9Z,12Z,15Z)/18:3(9Z,12Z,15Z)); TG(22:4(7Z,10Z,13Z,16Z)/18:4(6Z,9Z,12Z,15Z)/18:4(6Z,9Z,12Z,15Z)); TG(22:4(7Z,10Z,13Z,16Z)/18:4(6Z,9Z,12Z,15Z)/20:4(8Z,11Z,14Z,17Z)); TG(22:4(7Z,10Z,13Z,16Z)/18:4(6Z,9Z,12Z,15Z)/20:5(5Z,8Z,11Z,14Z,17Z)); TG(22:4(7Z,10Z,13Z,16Z)/18:4(6Z,9Z,12Z,15Z)/22:5(7Z,10Z,13Z,16Z,19Z)); TG(22:4(7Z,10Z,13Z,16Z)/18:4(6Z,9Z,12Z,15Z)/22:6(4Z,7Z,10Z,13Z,16Z,19Z)); TG(22:4(7Z,10Z,13Z,16Z)/18:4(6Z,9Z,12Z,15Z)/O-18:0); TG(22:4(7Z,10Z,13Z,16Z)/20:4(8Z,11Z,14Z,17Z)/22:4(7Z,10Z,13Z,16Z)); TG(22:4(7Z,10Z,13Z,16Z)/20:4(8Z,11Z,14Z,17Z)/22:5(4Z,7Z,10Z,13Z,16Z)); TG(22:4(7Z,10Z,13Z,16Z)/20:4(8Z,11Z,14Z,17Z)/18:3(9Z,12Z,15Z)); TG(22:4(7Z,10Z,13Z,16Z)/20:4(8Z,11Z,14Z,17Z)/18:4(6Z,9Z,12Z,15Z)); TG(22:4(7Z,10Z,13Z,16Z)/20:4(8Z,11Z,14Z,17Z)/20:4(8Z,11Z,14Z,17Z)); TG(22:4(7Z,10Z,13Z,16Z)/20:4(8Z,11Z,14Z,17Z)/20:5(5Z,8Z,11Z,14Z,17Z)); TG(22:4(7Z,10Z,13Z,16Z)/20:4(8Z,11Z,14Z,17Z)/22:5(7Z,10Z,13Z,16Z,19Z)); TG(22:4(7Z,10Z,13Z,16Z)/20:4(8Z,11Z,14Z,17Z)/22:6(4Z,7Z,10Z,13Z,16Z,19Z)); TG(22:4(7Z,10Z,13Z,16Z)/20:4(8Z,11Z,14Z,17Z)/O-18:0); TG(22:4(7Z,10Z,13Z,16Z)/20:5(5Z,8Z,11Z,14Z,17Z)/22:4(7Z,10Z,13Z,16Z)); TG(22:4(7Z,10Z,13Z,16Z)/20:5(5Z,8Z,11Z,14Z,17Z)/22:5(4Z,7Z,10Z,13Z,16Z)); TG(22:4(7Z,10Z,13Z,16Z)/20:5(5Z,8Z,11Z,14Z,17Z)/18:3(9Z,12Z,15Z)); TG(22:4(7Z,10Z,13Z,16Z)/20:5(5Z,8Z,11Z,14Z,17Z)/18:4(6Z,9Z,12Z,15Z)); TG(22:4(7Z,10Z,13Z,16Z)/20:5(5Z,8Z,11Z,14Z,17Z)/20:4(8Z,11Z,14Z,17Z)); TG(22:4(7Z,10Z,13Z,16Z)/20:5(5Z,8Z,11Z,14Z,17Z)/20:5(5Z,8Z,11Z,14Z,17Z)); TG(22:4(7Z,10Z,13Z,16Z)/20:5(5Z,8Z,11Z,14Z,17Z)/22:5(7Z,10Z,13Z,16Z,19Z)); TG(22:4(7Z,10Z,13Z,16Z)/20:5(5Z,8Z,11Z,14Z,17Z)/22:6(4Z,7Z,10Z,13Z,16Z,19Z)); TG(22:4(7Z,10Z,13Z,16Z)/20:5(5Z,8Z,11Z,14Z,17Z)/O-18:0); TG(22:4(7Z,10Z,13Z,16Z)/22:5(7Z,10Z,13Z,16Z,19Z)/22:4(7Z,10Z,13Z,16Z)); TG(22:4(7Z,10Z,13Z,16Z)/22:5(7Z,10Z,13Z,16Z,19Z)/22:5(4Z,7Z,10Z,13Z,16Z)); TG(22:4(7Z,10Z,13Z,16Z)/22:5(7Z,10Z,13Z,16Z,19Z)/18:3(9Z,12Z,15Z)); TG(22:4(7Z,10Z,13Z,16Z)/22:5(7Z,10Z,13Z,16Z,19Z)/18:4(6Z,9Z,12Z,15Z)); TG(22:4(7Z,10Z,13Z,16Z)/22:5(7Z,10Z,13Z,16Z,19Z)/20:4(8Z,11Z,14Z,17Z)); TG(22:4(7Z,10Z,13Z,16Z)/22:5(7Z,10Z,13Z,16Z,19Z)/20:5(5Z,8Z,11Z,14Z,17Z)); TG(22:4(7Z,10Z,13Z,16Z)/22:5(7Z,10Z,13Z,16Z,19Z)/22:5(7Z,10Z,13Z,16Z,19Z)); TG(22:4(7Z,10Z,13Z,16Z)/22:5(7Z,10Z,13Z,16Z,19Z)/22:6(4Z,7Z,10Z,13Z,16Z,19Z)); TG(22:4(7Z,10Z,13Z,16Z)/22:5(7Z,10Z,13Z,16Z,19Z)/O-18:0); TG(22:4(7Z,10Z,13Z,16Z)/22:6(4Z,7Z,10Z,13Z,16Z,19Z)/22:4(7Z,10Z,13Z,16Z)); TG(22:4(7Z,10Z,13Z,16Z)/22:6(4Z,7Z,10Z,13Z,16Z,19Z)/22:5(4Z,7Z,10Z,13Z,16Z)); TG(22:4(7Z,10Z,13Z,16Z)/22:6(4Z,7Z,10Z,13Z,16Z,19Z)/18:3(9Z,12Z,15Z)); TG(22:4(7Z,10Z,13Z,16Z)/22:6(4Z,7Z,10Z,13Z,16Z,19Z)/18:4(6Z,9Z,12Z,15Z)); TG(22:4(7Z,10Z,13Z,16Z)/22:6(4Z,7Z,10Z,13Z,16Z,19Z)/20:4(8Z,11Z,14Z,17Z)); TG(22:4(7Z,10Z,13Z,16Z)/22:6(4Z,7Z,10Z,13Z,16Z,19Z)/20:5(5Z,8Z,11Z,14Z,17Z)); TG(22:4(7Z,10Z,13Z,16Z)/22:6(4Z,7Z,10Z,13Z,16Z,19Z)/22:5(7Z,10Z,13Z,16Z,19Z)); TG(22:4(7Z,10Z,13Z,16Z)/22:6(4Z,7Z,10Z,13Z,16Z,19Z)/22:6(4Z,7Z,10Z,13Z,16Z,19Z)); TG(22:4(7Z,10Z,13Z,16Z)/22:6(4Z,7Z,10Z,13Z,16Z,19Z)/O-18:0); TG(22:4(7Z,10Z,13Z,16Z)/O-18:0/22:4(7Z,10Z,13Z,16Z)); TG(22:4(7Z,10Z,13Z,16Z)/O-18:0/22:5(4Z,7Z,10Z,13Z,16Z)); TG(22:4(7Z,10Z,13Z,16Z)/O-18:0/18:3(9Z,12Z,15Z)); TG(22:4(7Z,10Z,13Z,16Z)/O-18:0/18:4(6Z,9Z,12Z,15Z)); TG(22:4(7Z,10Z,13Z,16Z)/O-18:0/20:4(8Z,11Z,14Z,17Z)); TG(22:4(7Z,10Z,13Z,16Z)/O-18:0/20:5(5Z,8Z,11Z,14Z,17Z)); TG(22:4(7Z,10Z,13Z,16Z)/O-18:0/22:5(7Z,10Z,13Z,16Z,19Z)); TG(22:4(7Z,10Z,13Z,16Z)/O-18:0/22:6(4Z,7Z,10Z,13Z,16Z,19Z)); TG(22:5(4Z,7Z,10Z,13Z,16Z)/14:0/22:5(4Z,7Z,10Z,13Z,16Z)); TG(22:5(4Z,7Z,10Z,13Z,16Z)/14:0/18:3(9Z,12Z,15Z)); TG(22:5(4Z,7Z,10Z,13Z,16Z)/14:0/18:4(6Z,9Z,12Z,15Z)); TG(22:5(4Z,7Z,10Z,13Z,16Z)/14:0/20:4(8Z,11Z,14Z,17Z)); TG(22:5(4Z,7Z,10Z,13Z,16Z)/14:0/20:5(5Z,8Z,11Z,14Z,17Z)); TG(22:5(4Z,7Z,10Z,13Z,16Z)/14:0/22:5(7Z,10Z,13Z,16Z,19Z)); TG(22:5(4Z,7Z,10Z,13Z,16Z)/14:0/22:6(4Z,7Z,10Z,13Z,16Z,19Z)); TG(22:5(4Z,7Z,10Z,13Z,16Z)/14:0/O-18:0); TG(22:5(4Z,7Z,10Z,13Z,16Z)/15:0/22:5(4Z,7Z,10Z,13Z,16Z)); TG(22:5(4Z,7Z,10Z,13Z,16Z)/15:0/18:3(9Z,12Z,15Z)); TG(22:5(4Z,7Z,10Z,13Z,16Z)/15:0/18:4(6Z,9Z,12Z,15Z)); TG(22:5(4Z,7Z,10Z,13Z,16Z)/15:0/20:4(8Z,11Z,14Z,17Z)); TG(22:5(4Z,7Z,10Z,13Z,16Z)/15:0/20:5(5Z,8Z,11Z,14Z,17Z)); TG(22:5(4Z,7Z,10Z,13Z,16Z)/15:0/22:5(7Z,10Z,13Z,16Z,19Z)); TG(22:5(4Z,7Z,10Z,13Z,16Z)/15:0/22:6(4Z,7Z,10Z,13Z,16Z,19Z)); TG(22:5(4Z,7Z,10Z,13Z,16Z)/15:0/O-18:0); TG(22:5(4Z,7Z,10Z,13Z,16Z)/16:0/22:5(4Z,7Z,10Z,13Z,16Z)); TG(22:5(4Z,7Z,10Z,13Z,16Z)/16:0/18:3(9Z,12Z,15Z)); TG(22:5(4Z,7Z,10Z,13Z,16Z)/16:0/18:4(6Z,9Z,12Z,15Z)); TG(22:5(4Z,7Z,10Z,13Z,16Z)/16:0/20:4(8Z,11Z,14Z,17Z)); TG(22:5(4Z,7Z,10Z,13Z,16Z)/16:0/20:5(5Z,8Z,11Z,14Z,17Z)); TG(22:5(4Z,7Z,10Z,13Z,16Z)/16:0/22:5(7Z,10Z,13Z,16Z,19Z)); TG(22:5(4Z,7Z,10Z,13Z,16Z)/16:0/22:6(4Z,7Z,10Z,13Z,16Z,19Z)); TG(22:5(4Z,7Z,10Z,13Z,16Z)/16:0/O-18:0); TG(22:5(4Z,7Z,10Z,13Z,16Z)/18:0/22:5(4Z,7Z,10Z,13Z,16Z)); TG(22:5(4Z,7Z,10Z,13Z,16Z)/18:0/18:3(9Z,12Z,15Z)); TG(22:5(4Z,7Z,10Z,13Z,16Z)/18:0/18:4(6Z,9Z,12Z,15Z)); TG(22:5(4Z,7Z,10Z,13Z,16Z)/18:0/20:4(8Z,11Z,14Z,17Z)); TG(22:5(4Z,7Z,10Z,13Z,16Z)/18:0/20:5(5Z,8Z,11Z,14Z,17Z)); TG(22:5(4Z,7Z,10Z,13Z,16Z)/18:0/22:5(7Z,10Z,13Z,16Z,19Z)); TG(22:5(4Z,7Z,10Z,13Z,16Z)/18:0/22:6(4Z,7Z,10Z,13Z,16Z,19Z)); TG(22:5(4Z,7Z,10Z,13Z,16Z)/18:0/O-18:0); TG(22:5(4Z,7Z,10Z,13Z,16Z)/20:0/22:5(4Z,7Z,10Z,13Z,16Z)); TG(22:5(4Z,7Z,10Z,13Z,16Z)/20:0/18:3(9Z,12Z,15Z)); TG(22:5(4Z,7Z,10Z,13Z,16Z)/20:0/18:4(6Z,9Z,12Z,15Z)); TG(22:5(4Z,7Z,10Z,13Z,16Z)/20:0/20:4(8Z,11Z,14Z,17Z)); TG(22:5(4Z,7Z,10Z,13Z,16Z)/20:0/20:5(5Z,8Z,11Z,14Z,17Z)); TG(22:5(4Z,7Z,10Z,13Z,16Z)/20:0/22:5(7Z,10Z,13Z,16Z,19Z)); TG(22:5(4Z,7Z,10Z,13Z,16Z)/20:0/22:6(4Z,7Z,10Z,13Z,16Z,19Z)); TG(22:5(4Z,7Z,10Z,13Z,16Z)/20:0/O-18:0); TG(22:5(4Z,7Z,10Z,13Z,16Z)/22:0/22:5(4Z,7Z,10Z,13Z,16Z)); TG(22:5(4Z,7Z,10Z,13Z,16Z)/22:0/18:3(9Z,12Z,15Z)); TG(22:5(4Z,7Z,10Z,13Z,16Z)/22:0/18:4(6Z,9Z,12Z,15Z)); TG(22:5(4Z,7Z,10Z,13Z,16Z)/22:0/20:4(8Z,11Z,14Z,17Z)); TG(22:5(4Z,7Z,10Z,13Z,16Z)/22:0/20:5(5Z,8Z,11Z,14Z,17Z)); TG(22:5(4Z,7Z,10Z,13Z,16Z)/22:0/22:5(7Z,10Z,13Z,16Z,19Z)); TG(22:5(4Z,7Z,10Z,13Z,16Z)/22:0/22:6(4Z,7Z,10Z,13Z,16Z,19Z)); TG(22:5(4Z,7Z,10Z,13Z,16Z)/22:0/O-18:0); TG(22:5(4Z,7Z,10Z,13Z,16Z)/24:0/22:5(4Z,7Z,10Z,13Z,16Z)); TG(22:5(4Z,7Z,10Z,13Z,16Z)/24:0/18:3(9Z,12Z,15Z)); TG(22:5(4Z,7Z,10Z,13Z,16Z)/24:0/18:4(6Z,9Z,12Z,15Z)); TG(22:5(4Z,7Z,10Z,13Z,16Z)/24:0/20:4(8Z,11Z,14Z,17Z)); TG(22:5(4Z,7Z,10Z,13Z,16Z)/24:0/20:5(5Z,8Z,11Z,14Z,17Z)); TG(22:5(4Z,7Z,10Z,13Z,16Z)/24:0/22:5(7Z,10Z,13Z,16Z,19Z)); TG(22:5(4Z,7Z,10Z,13Z,16Z)/24:0/22:6(4Z,7Z,10Z,13Z,16Z,19Z)); TG(22:5(4Z,7Z,10Z,13Z,16Z)/24:0/O-18:0); TG(22:5(4Z,7Z,10Z,13Z,16Z)/14:1(9Z)/22:5(4Z,7Z,10Z,13Z,16Z)); TG(22:5(4Z,7Z,10Z,13Z,16Z)/14:1(9Z)/18:3(9Z,12Z,15Z)); TG(22:5(4Z,7Z,10Z,13Z,16Z)/14:1(9Z)/18:4(6Z,9Z,12Z,15Z)); TG(22:5(4Z,7Z,10Z,13Z,16Z)/14:1(9Z)/20:4(8Z,11Z,14Z,17Z)); TG(22:5(4Z,7Z,10Z,13Z,16Z)/14:1(9Z)/20:5(5Z,8Z,11Z,14Z,17Z)); TG(22:5(4Z,7Z,10Z,13Z,16Z)/14:1(9Z)/22:5(7Z,10Z,13Z,16Z,19Z)); TG(22:5(4Z,7Z,10Z,13Z,16Z)/14:1(9Z)/22:6(4Z,7Z,10Z,13Z,16Z,19Z)); TG(22:5(4Z,7Z,10Z,13Z,16Z)/14:1(9Z)/O-18:0); TG(22:5(4Z,7Z,10Z,13Z,16Z)/16:1(9Z)/22:5(4Z,7Z,10Z,13Z,16Z)); TG(22:5(4Z,7Z,10Z,13Z,16Z)/16:1(9Z)/18:3(9Z,12Z,15Z)); TG(22:5(4Z,7Z,10Z,13Z,16Z)/16:1(9Z)/18:4(6Z,9Z,12Z,15Z)); TG(22:5(4Z,7Z,10Z,13Z,16Z)/16:1(9Z)/20:4(8Z,11Z,14Z,17Z)); TG(22:5(4Z,7Z,10Z,13Z,16Z)/16:1(9Z)/20:5(5Z,8Z,11Z,14Z,17Z)); TG(22:5(4Z,7Z,10Z,13Z,16Z)/16:1(9Z)/22:5(7Z,10Z,13Z,16Z,19Z)); TG(22:5(4Z,7Z,10Z,13Z,16Z)/16:1(9Z)/22:6(4Z,7Z,10Z,13Z,16Z,19Z)); TG(22:5(4Z,7Z,10Z,13Z,16Z)/16:1(9Z)/O-18:0); TG(22:5(4Z,7Z,10Z,13Z,16Z)/18:1(11Z)/22:5(4Z,7Z,10Z,13Z,16Z)); TG(22:5(4Z,7Z,10Z,13Z,16Z)/18:1(11Z)/18:3(9Z,12Z,15Z)); TG(22:5(4Z,7Z,10Z,13Z,16Z)/18:1(11Z)/18:4(6Z,9Z,12Z,15Z)); TG(22:5(4Z,7Z,10Z,13Z,16Z)/18:1(11Z)/20:4(8Z,11Z,14Z,17Z)); TG(22:5(4Z,7Z,10Z,13Z,16Z)/18:1(11Z)/20:5(5Z,8Z,11Z,14Z,17Z)); TG(22:5(4Z,7Z,10Z,13Z,16Z)/18:1(11Z)/22:5(7Z,10Z,13Z,16Z,19Z)); TG(22:5(4Z,7Z,10Z,13Z,16Z)/18:1(11Z)/22:6(4Z,7Z,10Z,13Z,16Z,19Z)); TG(22:5(4Z,7Z,10Z,13Z,16Z)/18:1(11Z)/O-18:0); TG(22:5(4Z,7Z,10Z,13Z,16Z)/18:1(9Z)/22:5(4Z,7Z,10Z,13Z,16Z)); TG(22:5(4Z,7Z,10Z,13Z,16Z)/18:1(9Z)/18:3(9Z,12Z,15Z)); TG(22:5(4Z,7Z,10Z,13Z,16Z)/18:1(9Z)/18:4(6Z,9Z,12Z,15Z)); TG(22:5(4Z,7Z,10Z,13Z,16Z)/18:1(9Z)/20:4(8Z,11Z,14Z,17Z)); TG(22:5(4Z,7Z,10Z,13Z,16Z)/18:1(9Z)/20:5(5Z,8Z,11Z,14Z,17Z)); TG(22:5(4Z,7Z,10Z,13Z,16Z)/18:1(9Z)/22:5(7Z,10Z,13Z,16Z,19Z)); TG(22:5(4Z,7Z,10Z,13Z,16Z)/18:1(9Z)/22:6(4Z,7Z,10Z,13Z,16Z,19Z)); TG(22:5(4Z,7Z,10Z,13Z,16Z)/18:1(9Z)/O-18:0); TG(22:5(4Z,7Z,10Z,13Z,16Z)/20:1(11Z)/22:5(4Z,7Z,10Z,13Z,16Z)); TG(22:5(4Z,7Z,10Z,13Z,16Z)/20:1(11Z)/18:3(9Z,12Z,15Z)); TG(22:5(4Z,7Z,10Z,13Z,16Z)/20:1(11Z)/18:4(6Z,9Z,12Z,15Z)); TG(22:5(4Z,7Z,10Z,13Z,16Z)/20:1(11Z)/20:4(8Z,11Z,14Z,17Z)); TG(22:5(4Z,7Z,10Z,13Z,16Z)/20:1(11Z)/20:5(5Z,8Z,11Z,14Z,17Z)); TG(22:5(4Z,7Z,10Z,13Z,16Z)/20:1(11Z)/22:5(7Z,10Z,13Z,16Z,19Z)); TG(22:5(4Z,7Z,10Z,13Z,16Z)/20:1(11Z)/22:6(4Z,7Z,10Z,13Z,16Z,19Z)); TG(22:5(4Z,7Z,10Z,13Z,16Z)/20:1(11Z)/O-18:0); TG(22:5(4Z,7Z,10Z,13Z,16Z)/20:3(5Z,8Z,11Z)/22:5(4Z,7Z,10Z,13Z,16Z)); TG(22:5(4Z,7Z,10Z,13Z,16Z)/20:3(5Z,8Z,11Z)/18:3(9Z,12Z,15Z)); TG(22:5(4Z,7Z,10Z,13Z,16Z)/20:3(5Z,8Z,11Z)/18:4(6Z,9Z,12Z,15Z)); TG(22:5(4Z,7Z,10Z,13Z,16Z)/20:3(5Z,8Z,11Z)/20:4(8Z,11Z,14Z,17Z)); TG(22:5(4Z,7Z,10Z,13Z,16Z)/20:3(5Z,8Z,11Z)/20:5(5Z,8Z,11Z,14Z,17Z)); TG(22:5(4Z,7Z,10Z,13Z,16Z)/20:3(5Z,8Z,11Z)/22:5(7Z,10Z,13Z,16Z,19Z)); TG(22:5(4Z,7Z,10Z,13Z,16Z)/20:3(5Z,8Z,11Z)/22:6(4Z,7Z,10Z,13Z,16Z,19Z)); TG(22:5(4Z,7Z,10Z,13Z,16Z)/20:3(5Z,8Z,11Z)/O-18:0); TG(22:5(4Z,7Z,10Z,13Z,16Z)/22:1(13Z)/22:5(4Z,7Z,10Z,13Z,16Z)); TG(22:5(4Z,7Z,10Z,13Z,16Z)/22:1(13Z)/18:3(9Z,12Z,15Z)); TG(22:5(4Z,7Z,10Z,13Z,16Z)/22:1(13Z)/18:4(6Z,9Z,12Z,15Z)); TG(22:5(4Z,7Z,10Z,13Z,16Z)/22:1(13Z)/20:4(8Z,11Z,14Z,17Z)); TG(22:5(4Z,7Z,10Z,13Z,16Z)/22:1(13Z)/20:5(5Z,8Z,11Z,14Z,17Z)); TG(22:5(4Z,7Z,10Z,13Z,16Z)/22:1(13Z)/22:5(7Z,10Z,13Z,16Z,19Z)); TG(22:5(4Z,7Z,10Z,13Z,16Z)/22:1(13Z)/22:6(4Z,7Z,10Z,13Z,16Z,19Z)); TG(22:5(4Z,7Z,10Z,13Z,16Z)/22:1(13Z)/O-18:0); TG(22:5(4Z,7Z,10Z,13Z,16Z)/24:1(15Z)/22:5(4Z,7Z,10Z,13Z,16Z)); TG(22:5(4Z,7Z,10Z,13Z,16Z)/24:1(15Z)/18:3(9Z,12Z,15Z)); TG(22:5(4Z,7Z,10Z,13Z,16Z)/24:1(15Z)/18:4(6Z,9Z,12Z,15Z)); TG(22:5(4Z,7Z,10Z,13Z,16Z)/24:1(15Z)/20:4(8Z,11Z,14Z,17Z)); TG(22:5(4Z,7Z,10Z,13Z,16Z)/24:1(15Z)/20:5(5Z,8Z,11Z,14Z,17Z)); TG(22:5(4Z,7Z,10Z,13Z,16Z)/24:1(15Z)/22:5(7Z,10Z,13Z,16Z,19Z)); TG(22:5(4Z,7Z,10Z,13Z,16Z)/24:1(15Z)/22:6(4Z,7Z,10Z,13Z,16Z,19Z)); TG(22:5(4Z,7Z,10Z,13Z,16Z)/24:1(15Z)/O-18:0); TG(22:5(4Z,7Z,10Z,13Z,16Z)/18:2(9Z,12Z)/22:5(4Z,7Z,10Z,13Z,16Z)); TG(22:5(4Z,7Z,10Z,13Z,16Z)/18:2(9Z,12Z)/18:3(9Z,12Z,15Z)); TG(22:5(4Z,7Z,10Z,13Z,16Z)/18:2(9Z,12Z)/18:4(6Z,9Z,12Z,15Z)); TG(22:5(4Z,7Z,10Z,13Z,16Z)/18:2(9Z,12Z)/20:4(8Z,11Z,14Z,17Z)); TG(22:5(4Z,7Z,10Z,13Z,16Z)/18:2(9Z,12Z)/20:5(5Z,8Z,11Z,14Z,17Z)); TG(22:5(4Z,7Z,10Z,13Z,16Z)/18:2(9Z,12Z)/22:5(7Z,10Z,13Z,16Z,19Z)); TG(22:5(4Z,7Z,10Z,13Z,16Z)/18:2(9Z,12Z)/22:6(4Z,7Z,10Z,13Z,16Z,19Z))